Glycerophospholipid metabolism in Enterococcus faecalis ATCC 27959 (part 1 of 2)
Subsystem of AGORA2 Enterococcus faecalis ATCC 27959, a genome-scale metabolic model of Enterococcus faecalis ATCC 27959, version 2.01. It holds 170 reactions and 57 genes.

reaction | equation | compartment | EC | gene rule | PMID
AIHPDCOATA: 14-methyl-hexa-decanoyl-ACP[acyl-carrier-protein] transferase | 14-methyl-hexa-decanoyl-ACP + CoA <=> acyl carrier protein + fa12coa,Anteiso-C17:0 CoA Anteisoheptadecanoyl-CoA | cytosol | 2.3.1.180 | UOA_RS13905 or WP_002356280.1 | -
2MBCOATA: 2-methylbutanoyl-CoA[acyl-carrier-protein] transferase | 2-methylbutanoyl-CoA(4-) + acyl carrier protein <=> 2-methylbutanoyl-ACP,2-methylbutyryl-ACP + CoA | cytosol | 2.3.1.180 | WP_002356280.1 or UOA_RS13905 | -
AIPDCOATA: 12-methyl-tetra-decanoyl-ACP[acyl-carrier-protein] transferase | 12-methyl-tetra-decanoyl-ACP + CoA <=> acyl carrier protein + fa4coa,Anteiso-C15:0 CoA Anteisopentadecanoyl-CoA | cytosol | 2.3.1.180 | UOA_RS13905 or WP_002356280.1 | -
IBCOATA: 2-methylpropionyl-CoA[acyl-carrier-protein] transferase | acyl carrier protein + isobutyryl-CoA(4-) <=> 2-methylpropionyl-ACP,isobutyryl-ACP + CoA | cytosol | 2.3.1.180 | WP_002356280.1 or UOA_RS13905 | -
IHDCOATA: 14-methyl-pentadecanoyl-ACP[acyl-carrier-protein] transferase | 14-methyl-pentadecanoyl-ACP + CoA <=> acyl carrier protein + fa6coa,Iso-C16:0 CoA Isohexadecanoyl-CoA | cytosol | 2.3.1.180 | WP_002356280.1 or UOA_RS13905 | -
IHPDCOATA: 15-methyl-hexa-decanoyl-ACP[acyl-carrier-protein] transferase | 15-methyl-hexa-decanoyl-ACP + CoA <=> acyl carrier protein + fa11coa, Iso-C17:0 CoA Isoheptadecanoyl-CoA | cytosol | 2.3.1.180 | WP_002356280.1 or UOA_RS13905 | -
IPDCOATA: 13-methyl-tetra-decanoyl-ACP[acyl-carrier-protein] transferase | 13-methyl-tetra-decanoyl-ACP + CoA <=> acyl carrier protein + fa3coa,Iso-C15:0 CoA Isopentadecanoyl-CoA | cytosol | 2.3.1.180 | UOA_RS13905 or WP_002356280.1 | -
ITDCOATA: 12-methyl-tridecanoyl-ACP[acyl-carrier-protein] transferase | 12-methyl-tridecanoyl-ACP + CoA <=> acyl carrier protein + fa1coa,Iso-C14:0 CoA Isotetradecanoyl-CoA | cytosol | 2.3.1.180 | UOA_RS13905 or WP_002356280.1 | -
IVCOATA: 3-methylbutanoyl-CoA[acyl-carrier-protein] transferase | acyl carrier protein + Isovaleryl-CoA <=> 3-methylbutanoyl-ACP,isovaleryl-ACP + CoA | cytosol | 2.3.1.180 | WP_002356280.1 or UOA_RS13905 | -
PMTCOATA: hexadecanoyl-ACP[acyl-carrier-protein] transferase | CoA + Palmitoyl-ACP (n-C16:0ACP) <=> acyl carrier protein + Palmitoyl-CoA (n-C16:0CoA) | cytosol | 2.3.1.180 | UOA_RS13905 or WP_002356280.1 | -
STCOATA: stearyl-ACP[acyl-carrier-protein] transferase | CoA + Octadecanoyl-ACP (n-C18:0ACP) <=> acyl carrier protein + Stearoyl-CoA (n-C18:0CoA) | cytosol | 2.3.1.180 | UOA_RS13905 or WP_002356280.1 | -
TDCOATA: tetradecanoyl-ACP[acyl-carrier-protein] transferase | CoA + Myristoyl-ACP (n-C14:0ACP) <=> acyl carrier protein + Tetradecanoyl-CoA (n-C14:0CoA) | cytosol | 2.3.1.180 | UOA_RS13905 or WP_002356280.1 | -
ACOAAGPAT140: myristoyl-1-acylglycerol-3-phosphate O-acyltransferase | 1-tetradecanoyl-sn-glycerol 3-phosphate + Tetradecanoyl-CoA (n-C14:0CoA) => CoA + 1,2-ditetradecanoyl-sn-glycerol 3-phosphate | cytosol | 2.3.1.51 | WP_002356461.1 or UOA_RS13255 | -
DASYN140: CDP-diacylglycerol synthetase (n-C14:0) | CTP + H+ + 1,2-ditetradecanoyl-sn-glycerol 3-phosphate => CDP-1,2-ditetradecanoylglycerol + Diphosphate | cytosol | 2.7.7.41 | UOA_RS12500 or WP_002359680.1 | -
PGSA140: Phosphatidylglycerol synthase (n-C14:0) | CDP-1,2-ditetradecanoylglycerol + Glycerol 3-phosphate => CMP + H+ + Phosphatidylglycerophosphate (ditetradecanoyl, n-C14:0) | cytosol | 2.7.8.5 | WP_002365382.1 or UOA_RS15645 | -
PGPP140: phosphatidylglycerol phosphate phosphatase (n-C14:0) | H2O + Phosphatidylglycerophosphate (ditetradecanoyl, n-C14:0) => Phosphatidylglycerol (ditetradecanoyl, n-C14:0) + phosphate | cytosol | 3.1.3.27 | WP_010710809.1 | -
CLPNS140: myristoyl-cardiolipin synthase | 2 Phosphatidylglycerol (ditetradecanoyl, n-C14:0) <=> cardiolipin (tetratetradecanoyl, n-C14:0) + Glycerol | cytosol | 2.7.8.- | UOA_RS04730 or UOA_RS09320 | -
CLPNS160: palmitoyl-cardiolipin synthase | 2 Phosphatidylglycerol (dihexadecanoyl, n-C16:0) <=> cardiolipin (tetrahexadecanoyl, n-C16:0) + Glycerol | cytosol | 2.7.8.- | UOA_RS09320 or UOA_RS04730 | -
CLPNS180: stearoyl-cardiolipin synthase | 2 Phosphatidylglycerol (dioctadecanoyl, n-C18:0) <=> cardiolipin (tetraoctadecanoyl, n-C18:0) + Glycerol | cytosol | 2.7.8.- | UOA_RS09320 or UOA_RS04730 | -
CLPNSAI15: anteisopentadecanoyl-cardiolipin synthase | 2 Phosphatidylglycerol (12-methyl-tetradecanoyl, anteiso-C15) <=> cardiolipin (12-methyl-tetradecanoyl, anteiso-C15) + Glycerol | cytosol | 2.7.8.- | UOA_RS04730 or UOA_RS09320 | -
CLPNSAI17: anteisoheptadecanoyl-cardiolipin synthase | 2 Phosphatidylglycerol (14-methyl-hexadecanoyl, anteiso-C17) <=> cardiolipin (14-methyl-hexadecanoyl, anteiso-C17) + Glycerol | cytosol | 2.7.8.- | UOA_RS09320 or UOA_RS04730 | -
CLPNSI14: isotetradecanoyl-cardiolipin synthase | 2 Phosphatidylglycerol (12-methyltridecanoyl, iso-C14) <=> cardiolipin (12-methyl-tridecanoyl, iso-C14) + Glycerol | cytosol | 2.7.8.- | UOA_RS09320 or UOA_RS04730 | -
CLPNSI15: isopentadecanoyl-cardiolipin synthase | 2 Phosphatidylglycerol (13-methyltetradecanoyl, iso-C15) <=> cardiolipin (13-methyl-tetradecanoyl, iso-C15) + Glycerol | cytosol | 2.7.8.- | UOA_RS09320 or UOA_RS04730 | -
CLPNSI16: isohexadecanoyl-cardiolipin synthase | 2 Phosphatidylglycerol (14-methylpentadecanoyl, iso-C16) <=> cardiolipin (14-methyl-pentadecanoyl, iso-C16) + Glycerol | cytosol | 2.7.8.- | UOA_RS09320 or UOA_RS04730 | -
CLPNSI17: isoheptadecanoyl-cardiolipin synthase | 2 Phosphatidylglycerol (15-methyl-hexadecanoyl, iso-C17) <=> cardiolipin (15-methyl-hexadecanoyl, iso-C17) + Glycerol | cytosol | 2.7.8.- | UOA_RS09320 or UOA_RS04730 | -
CLS: cardiolipin synthase | 2 Phosphatidylglycerol <=> cardiolipin + Glycerol | cytosol | - | WP_002356916.1 or WP_002385799.1 | -
GLYCDx: Glycerol dehydrogenase | Glycerol + NAD+ => glycerone + H+ + NADH | cytosol | 1.1.1.6 | (WP_002355771.1 or UOA_RS06005 or WP_002363858.1 or UOA_RS08440 or UOA_RS15620) or (UOA_RS06005 or WP_002355771.1 or WP_002363858.1 or UOA_RS08440 or UOA_RS15620) | -
GLYK: Glycerol Kinase | ATP + Glycerol => ADP + Glycerol 3-phosphate + H+ | cytosol | 2.7.1.30 | WP_002357138.1 or UOA_RS10625 | -
G3PAT120: glycerol-3-phosphate acyltransferase (C12:0) | Dodecanoyl-ACP (n-C12:0ACP) + Glycerol 3-phosphate => 1-acyl-sn-glycerol 3-phosphate(2-) + acyl carrier protein | cytosol | 2.3.1.15 | WP_002360243.1 or (UOA_RS15460 and UOA_RS09475) | -
AGPAT120: 1-tetradecanoyl-sn-glycerol 3-phosphate O-acyltransferase (n-C12:0) | 1-acyl-sn-glycerol 3-phosphate(2-) + Dodecanoyl-ACP (n-C12:0ACP) => acyl carrier protein + 1,2-didodecanoyl-sn-glycerol 3-phosphate | cytosol | 2.3.1.51 | WP_002356461.1 or UOA_RS13255 | -
DASYN120: CDP-diacylglycerol synthetase (n-C12:0) | CTP + H+ + 1,2-didodecanoyl-sn-glycerol 3-phosphate => CDP-1,2-didodecanoylglycerol + Diphosphate | cytosol | 2.7.7.41 | WP_002359680.1 or UOA_RS12500 | -
PGSA120: Phosphatidylglycerol synthase (n-C12:0) | CDP-1,2-didodecanoylglycerol + Glycerol 3-phosphate => CMP + H+ + Phosphatidylglycerophosphate (didodecanoyl, n-C12:0) | cytosol | 2.7.8.5 | UOA_RS15645 or WP_002365382.1 | -
PGPP120: phosphatidylglycerol phosphate phosphatase (n-C14:0) | H2O + Phosphatidylglycerophosphate (didodecanoyl, n-C12:0) => Phosphatidylglycerol (didodecanoyl, n-C12:0) + phosphate | cytosol | 3.1.3.27 | WP_010710809.1 | -
LPLIPAL1A120: Lysophospholipase L1 (2-acylglycerophosphotidate, n-C12:0) | 1-acyl-sn-glycerol 3-phosphate(2-) + H2O => laurate + Glycerol 3-phosphate + H+ | cytosol | 3.1.1.5 | UOA_RS16940 | -
G3PAT140: glycerol-3-phosphate acyltransferase (C14:0) | Glycerol 3-phosphate + Myristoyl-ACP (n-C14:0ACP) => 1-tetradecanoyl-sn-glycerol 3-phosphate + acyl carrier protein | cytosol | 2.3.1.15 | WP_002360243.1 or (UOA_RS09475 and UOA_RS15460) | -
AGPAT140: 1-tetradecanoyl-sn-glycerol 3-phosphate O-acyltransferase (n-C14:0) | 1-tetradecanoyl-sn-glycerol 3-phosphate + Myristoyl-ACP (n-C14:0ACP) => acyl carrier protein + 1,2-ditetradecanoyl-sn-glycerol 3-phosphate | cytosol | 2.3.1.51 | UOA_RS13255 or WP_002356461.1 | -
LPLIPAL1A140: Lysophospholipase L1 (2-acylglycerophosphotidate, n-C14:0) | 1-tetradecanoyl-sn-glycerol 3-phosphate + H2O => Glycerol 3-phosphate + H+ + tetradecanoate (n-C14:0) | cytosol | 3.1.1.5 | UOA_RS16940 | -
G3PAT141: glycerol-3-phosphate acyltransferase (C14:1) | Glycerol 3-phosphate + cis-tetradec-7-enoyl-[acyl-carrier protein] (n-C14:1) => 1-tetradec-7-enoyl-sn-glycerol 3-phosphate + acyl carrier protein | cytosol | 2.3.1.15 | WP_002360243.1 or (UOA_RS15460 and UOA_RS09475) | -
AGPAT141: 1-tetradec-7-enoyl-sn-glycerol 3-phosphate O-acyltransferase (n-C14:1) | 1-tetradec-7-enoyl-sn-glycerol 3-phosphate + cis-tetradec-7-enoyl-[acyl-carrier protein] (n-C14:1) => acyl carrier protein + 1,2-ditetradec-7-enoyl-sn-glycerol 3-phosphate | cytosol | 2.3.1.51 | UOA_RS13255 or WP_002356461.1 | -
DASYN141: CDP-diacylglycerol synthetase (n-C14:1) | CTP + H+ + 1,2-ditetradec-7-enoyl-sn-glycerol 3-phosphate => CDP-1,2-ditetradec-7-enoylglycerol + Diphosphate | cytosol | 2.7.7.41 | WP_002359680.1 or UOA_RS12500 | -
PGSA141: Phosphatidylglycerol synthase (n-C14:1) | CDP-1,2-ditetradec-7-enoylglycerol + Glycerol 3-phosphate => CMP + H+ + Phosphatidylglycerophosphate (ditetradec-7-enoyl, n-C14:1) | cytosol | 2.7.8.5 | UOA_RS15645 or WP_002365382.1 | -
PGPP141: phosphatidylglycerol phosphate phosphatase (n-C14:1) | H2O + Phosphatidylglycerophosphate (ditetradec-7-enoyl, n-C14:1) => Phosphatidylglycerol (ditetradec-7-enoyl, n-C14:1) + phosphate | cytosol | 3.1.3.27 | WP_010710809.1 | -
LPLIPAL1A141: Lysophospholipase L1 (2-acylglycerophosphotidate, n-C14:1) | 1-tetradec-7-enoyl-sn-glycerol 3-phosphate + H2O => Glycerol 3-phosphate + H+ + tetradecenoate (n-C14:1) | cytosol | 3.1.1.5 | UOA_RS16940 | -
G3PAT160: glycerol-3-phosphate acyltransferase (C16:0) | Glycerol 3-phosphate + Palmitoyl-ACP (n-C16:0ACP) => 1-hexadecanoyl-sn-glycerol 3-phosphate + acyl carrier protein | cytosol | 2.3.1.15 | WP_002360243.1 or (UOA_RS09475 and UOA_RS15460) | -
ACOAAGPAT160: palmitoyl-1-acylglycerol-3-phosphate O-acyltransferase | 1-hexadecanoyl-sn-glycerol 3-phosphate + Palmitoyl-CoA (n-C16:0CoA) => CoA + 1,2-dihexadecanoyl-sn-glycerol 3-phosphate | cytosol | 2.3.1.51 | WP_002356461.1 or UOA_RS13255 | -
DASYN160: CDP-diacylglycerol synthetase (n-C16:0) | CTP + H+ + 1,2-dihexadecanoyl-sn-glycerol 3-phosphate => CDP-1,2-dihexadecanoylglycerol + Diphosphate | cytosol | 2.7.7.41 | WP_002359680.1 or UOA_RS12500 | -
PGSA160: Phosphatidylglycerol synthase (n-C16:0) | CDP-1,2-dihexadecanoylglycerol + Glycerol 3-phosphate => CMP + H+ + Phosphatidylglycerophosphate (dihexadecanoyl, n-C16:0) | cytosol | 2.7.8.5 | WP_002365382.1 or UOA_RS15645 | -
PGPP160: phosphatidylglycerol phosphate phosphatase (n-C16:0) | H2O + Phosphatidylglycerophosphate (dihexadecanoyl, n-C16:0) => Phosphatidylglycerol (dihexadecanoyl, n-C16:0) + phosphate | cytosol | 3.1.3.27 | WP_010710809.1 | -
AGPAT160: 1-hexadecanoyl-sn-glycerol 3-phosphate O-acyltransferase (n-C16:0) | 1-hexadecanoyl-sn-glycerol 3-phosphate + Palmitoyl-ACP (n-C16:0ACP) => acyl carrier protein + 1,2-dihexadecanoyl-sn-glycerol 3-phosphate | cytosol | 2.3.1.51 | WP_002356461.1 or UOA_RS13255 | -
LPLIPAL1A160: Lysophospholipase L1 (2-acylglycerophosphotidate, n-C16:0) | 1-hexadecanoyl-sn-glycerol 3-phosphate + H2O => Glycerol 3-phosphate + H+ + Hexadecanoate (n-C16:0) | cytosol | 3.1.1.5 | UOA_RS16940 | -
G3PAT161: glycerol-3-phosphate acyltransferase (C16:1) | Glycerol 3-phosphate + cis-hexadec-9-enoyl-[acyl-carrier protein] (n-C16:1) => 1-hexadec-9-enoyl-sn-glycerol 3-phosphate + acyl carrier protein | cytosol | 2.3.1.15 | WP_002360243.1 or (UOA_RS09475 and UOA_RS15460) | -
AGPAT161: 1-hexadec-7-enoyl-sn-glycerol 3-phosphate O-acyltransferase (n-C16:1) | 1-hexadec-9-enoyl-sn-glycerol 3-phosphate + cis-hexadec-9-enoyl-[acyl-carrier protein] (n-C16:1) => acyl carrier protein + 1,2-dihexadec-9-enoyl-sn-glycerol 3-phosphate | cytosol | 2.3.1.51 | UOA_RS13255 or WP_002356461.1 | -
DASYN161: CDP-diacylglycerol synthetase (n-C16:1) | CTP + H+ + 1,2-dihexadec-9-enoyl-sn-glycerol 3-phosphate => CDP-1,2-dihexadec-9-enoylglycerol + Diphosphate | cytosol | 2.7.7.41 | UOA_RS12500 or WP_002359680.1 | -
PGSA161: Phosphatidylglycerol synthase (n-C16:1) | CDP-1,2-dihexadec-9-enoylglycerol + Glycerol 3-phosphate => CMP + H+ + Phosphatidylglycerophosphate (dihexadec-9-enoyl, n-C16:1) | cytosol | 2.7.8.5 | UOA_RS15645 or WP_002365382.1 | -
PGPP161: phosphatidylglycerol phosphate phosphatase (n-C16:1) | H2O + Phosphatidylglycerophosphate (dihexadec-9-enoyl, n-C16:1) => Phosphatidylglycerol (dihexadec-9-enoyl, n-C16:1) + phosphate | cytosol | 3.1.3.27 | WP_010710809.1 | -
LPLIPAL1A161: Lysophospholipase L1 (2-acylglycerophosphotidate, n-C16:1) | 1-hexadec-9-enoyl-sn-glycerol 3-phosphate + H2O => Glycerol 3-phosphate + H+ + Hexadecenoate (n-C16:1) | cytosol | 3.1.1.5 | UOA_RS16940 | -
G3PAT180: glycerol-3-phosphate acyltransferase (C18:0) | Glycerol 3-phosphate + Octadecanoyl-ACP (n-C18:0ACP) => 1-octadecanoyl-sn-glycerol 3-phosphate + acyl carrier protein | cytosol | 2.3.1.15 | WP_002360243.1 or (UOA_RS09475 and UOA_RS15460) | -
ACOAAGPAT180: stearoyl-1-acylglycerol-3-phosphate O-acyltransferase | 1-octadecanoyl-sn-glycerol 3-phosphate + Stearoyl-CoA (n-C18:0CoA) => CoA + 1,2-dioctadecanoyl-sn-glycerol 3-phosphate | cytosol | 2.3.1.51 | WP_002356461.1 or UOA_RS13255 | -
DASYN180: CDP-diacylglycerol synthetase (n-C18:0) | CTP + H+ + 1,2-dioctadecanoyl-sn-glycerol 3-phosphate => CDP-1,2-dioctadecanoylglycerol + Diphosphate | cytosol | 2.7.7.41 | WP_002359680.1 or UOA_RS12500 | -
PGSA180: Phosphatidylglycerol synthase (n-C18:0) | CDP-1,2-dioctadecanoylglycerol + Glycerol 3-phosphate => CMP + H+ + Phosphatidylglycerophosphate (dioctadecanoyl, n-C18:0) | cytosol | 2.7.8.5 | WP_002365382.1 or UOA_RS15645 | -
PGPP180: phosphatidylglycerol phosphate phosphatase (n-C18:0) | H2O + Phosphatidylglycerophosphate (dioctadecanoyl, n-C18:0) => Phosphatidylglycerol (dioctadecanoyl, n-C18:0) + phosphate | cytosol | 3.1.3.27 | WP_010710809.1 | -
PSSA180: Phosphatidylserine syntase (n-C18:0) | CDP-1,2-dioctadecanoylglycerol + L-serine => CMP + H+ + phosphatidylserine (dioctadecanoyl, n-C18:0) | cytosol | 2.7.8.8 | - | -
PSD180: Phosphatidylserine decarboxylase (n-C18:0) | H+ + phosphatidylserine (dioctadecanoyl, n-C18:0) => CO2 + phosphatidylethanolamine (dioctadecanoyl, n-C18:0) | cytosol | 4.1.1.65 | - | -
AGPAT180: 1-octadecanoyl-sn-glycerol 3-phosphate O-acyltransferase (n-C18:0) | 1-octadecanoyl-sn-glycerol 3-phosphate + Octadecanoyl-ACP (n-C18:0ACP) => acyl carrier protein + 1,2-dioctadecanoyl-sn-glycerol 3-phosphate | cytosol | 2.3.1.51 | UOA_RS13255 or WP_002356461.1 | -
LPLIPAL1A180: Lysophospholipase L1 (2-acylglycerophosphotidate, n-C18:0) | 1-octadecanoyl-sn-glycerol 3-phosphate + H2O => Glycerol 3-phosphate + H+ + octadecanoate (n-C18:0) | cytosol | 3.1.1.5 | UOA_RS16940 | -
G3PAT181: glycerol-3-phosphate acyltransferase (C18:1) | Glycerol 3-phosphate + cis-octadec-11-enoyl-[acyl-carrier protein] (n-C18:1) => 1-octadec-11-enoyl-sn-glycerol 3-phosphate + acyl carrier protein | cytosol | 2.3.1.15 | WP_002360243.1 or (UOA_RS15460 and UOA_RS09475) | -
AGPAT181: 1-octadec-7-enoyl-sn-glycerol 3-phosphate O-acyltransferase (n-C18:1) | 1-octadec-11-enoyl-sn-glycerol 3-phosphate + cis-octadec-11-enoyl-[acyl-carrier protein] (n-C18:1) => acyl carrier protein + 1,2-dioctadec-11-enoyl-sn-glycerol 3-phosphate | cytosol | 2.3.1.51 | UOA_RS13255 or WP_002356461.1 | -
DASYN181: CDP-diacylglycerol synthetase (n-C18:1) | CTP + H+ + 1,2-dioctadec-11-enoyl-sn-glycerol 3-phosphate => CDP-1,2-dioctadec-11-enoylglycerol + Diphosphate | cytosol | 2.7.7.41 | WP_002359680.1 or UOA_RS12500 | -
PGSA181: Phosphatidylglycerol synthase (n-C18:1) | CDP-1,2-dioctadec-11-enoylglycerol + Glycerol 3-phosphate => CMP + H+ + Phosphatidylglycerophosphate (dioctadec-11-enoyl, n-C18:1) | cytosol | 2.7.8.5 | UOA_RS15645 or WP_002365382.1 | -
PGPP181: phosphatidylglycerol phosphate phosphatase (n-C18:1) | H2O + Phosphatidylglycerophosphate (dioctadec-11-enoyl, n-C18:1) => Phosphatidylglycerol (dioctadec-11-enoyl, n-C18:1) + phosphate | cytosol | 3.1.3.27 | WP_010710809.1 | -
LPLIPAL1A181: Lysophospholipase L1 (2-acylglycerophosphotidate, n-C18:1) | 1-octadec-11-enoyl-sn-glycerol 3-phosphate + H2O => Glycerol 3-phosphate + H+ + octadecenoate (n-C18:1) | cytosol | 3.1.1.5 | UOA_RS16940 | -
G3PATAI15: anteisopentadecanoyl-glycerol-3-phosphate O-acyltransferase | fa4coa,Anteiso-C15:0 CoA Anteisopentadecanoyl-CoA + Glycerol 3-phosphate + H+ => 1-anteisopentadecanoyl-sn-glycerol 3-phosphate (12-methyl-tetradecanoyl, anteiso-C15) + CoA | cytosol | 2.3.1.15 | WP_002360243.1 or (UOA_RS09475 and UOA_RS15460) | -
ACOAAGPATAI15: anteisopentadecanoyl-1-acylglycerol-3-phosphate O-acyltransferase | 1-anteisopentadecanoyl-sn-glycerol 3-phosphate (12-methyl-tetradecanoyl, anteiso-C15) + fa4coa,Anteiso-C15:0 CoA Anteisopentadecanoyl-CoA => CoA + H+ + 1,2-dianteisopentadecanoyl-sn-glycerol 3-phosphate (12-methyl-tetradecanoyl, anteiso-C15) | cytosol | 2.3.1.51 | WP_002356461.1 or UOA_RS13255 | -
DASYNAI15: anteisopentadecanoyl-phosphatidate cytidylyltransferase | CTP + H+ + 1,2-dianteisopentadecanoyl-sn-glycerol 3-phosphate (12-methyl-tetradecanoyl, anteiso-C15) => CDP-1,2-dianteisopentadecanoylglycerol (12-methyl-tetradecanoyl, anteiso-C15) + Diphosphate | cytosol | 2.7.7.41 | WP_002359680.1 or UOA_RS12500 | -
PGSAAI15: anteisopentadecanoyl-CDPdiacylglycerolsn-glycerol-3-phosphate 3-phosphatidyltransferase | CDP-1,2-dianteisopentadecanoylglycerol (12-methyl-tetradecanoyl, anteiso-C15) + Glycerol 3-phosphate => CMP + H+ + Phosphatidylglycerophosphate (12-methyl-tetradecanoyl, anteiso-C15) | cytosol | 2.7.8.5 | UOA_RS15645 or WP_002365382.1 | -
PGPPAI15: anteisopentadecanoyl-Phosphatidylglycerophosphate phosphohydrolase | H2O + Phosphatidylglycerophosphate (12-methyl-tetradecanoyl, anteiso-C15) => Phosphatidylglycerol (12-methyl-tetradecanoyl, anteiso-C15) + phosphate | cytosol | 3.1.3.27 | WP_010710809.1 | -
G3PATAI17: anteisoheptadecanoyl-glycerol-3-phosphate O-acyltransferase | fa12coa,Anteiso-C17:0 CoA Anteisoheptadecanoyl-CoA + Glycerol 3-phosphate => 1-anteisoheptadecanoyl-sn-glycerol 3-phosphate (14-methyl-hexadecanoyl, anteiso-C17) + CoA | cytosol | 2.3.1.15 | WP_002360243.1 or (UOA_RS09475 and UOA_RS15460) | -
ACOAAGPATAI17: anteisoheptadecanoyl-1-acylglycerol-3-phosphate O-acyltransferase | 1-anteisoheptadecanoyl-sn-glycerol 3-phosphate (14-methyl-hexadecanoyl, anteiso-C17) + fa12coa,Anteiso-C17:0 CoA Anteisoheptadecanoyl-CoA => CoA + 1,2-dianteisoheptadecanoyl-sn-glycerol 3-phosphate (14-methyl-hexadecanoyl, anteiso-C17) | cytosol | 2.3.1.51 | UOA_RS13255 or WP_002356461.1 | -
DASYNAI17: anteisoheptadecanoyl-phosphatidate cytidylyltransferase | CTP + H+ + 1,2-dianteisoheptadecanoyl-sn-glycerol 3-phosphate (14-methyl-hexadecanoyl, anteiso-C17) => CDP-1,2-dianteisoheptadecanoylglycerol (14-methyl-hexadecanoyl, anteiso-C17) + Diphosphate | cytosol | 2.7.7.41 | WP_002359680.1 or UOA_RS12500 | -
PGSAAI17: anteisoheptadecanoyl-CDPdiacylglycerolsn-glycerol-3-phosphate 3-phosphatidyltransferase | CDP-1,2-dianteisoheptadecanoylglycerol (14-methyl-hexadecanoyl, anteiso-C17) + Glycerol 3-phosphate => CMP + H+ + Phosphatidylglycerophosphate (14-methyl-hexadecanoyl, anteiso-C17) | cytosol | 2.7.8.5 | WP_002365382.1 or UOA_RS15645 | -
PGPPAI17: anteisoheptadecanoyl-Phosphatidylglycerophosphate phosphohydrolase | H2O + Phosphatidylglycerophosphate (14-methyl-hexadecanoyl, anteiso-C17) => Phosphatidylglycerol (14-methyl-hexadecanoyl, anteiso-C17) + phosphate | cytosol | 3.1.3.27 | WP_010710809.1 | -
PSSAAI17: anteisoheptadecanoyl-CDPdiacylglycerol-serine O-phosphatidyltransferase | CDP-1,2-dianteisoheptadecanoylglycerol (14-methyl-hexadecanoyl, anteiso-C17) + L-serine => CMP + H+ + Phosphatidylserine (14-methyl-hexadecanoyl, anteiso-C17) | cytosol | 2.7.8.8 | - | -
PSDAI17: anteisoheptadecanoyl-phosphatidylserine decarboxylase | H+ + Phosphatidylserine (14-methyl-hexadecanoyl, anteiso-C17) => CO2 + Phosphatidylethanolamine (14-methyl-hexadecanoyl, anteiso-C17) | cytosol | 4.1.1.65 | - | -
G3PATI14: isotetradecanoyl-glycerol-3-phosphate O-acyltransferase | Glycerol 3-phosphate + H+ + fa1coa,Iso-C14:0 CoA Isotetradecanoyl-CoA => 1-isotetradecanoyl-sn-glycerol 3-phosphate (12-methyl-tridecanoyl, iso-C14) + CoA | cytosol | 2.3.1.15 | WP_002360243.1 or (UOA_RS09475 and UOA_RS15460) | -
ACOAAGPATI14: isotetradecanoyl-1-acylglycerol-3-phosphate O-acyltransferase | 1-isotetradecanoyl-sn-glycerol 3-phosphate (12-methyl-tridecanoyl, iso-C14) + fa1coa,Iso-C14:0 CoA Isotetradecanoyl-CoA => CoA + H+ + 1,2-diisotetradecanoyl-sn-glycerol 3-phosphate (12-methyl-tridecanoyl, iso-C14) | cytosol | 2.3.1.51 | UOA_RS13255 or WP_002356461.1 | -
DASYNI14: isotetradecanoyl-phosphatidate cytidylyltransferase | CTP + H+ + 1,2-diisotetradecanoyl-sn-glycerol 3-phosphate (12-methyl-tridecanoyl, iso-C14) => CDP-1,2-diisotetradecanoylglycerol (12-methyl-tridecanoyl, iso-C14) + Diphosphate | cytosol | 2.7.7.41 | UOA_RS12500 or WP_002359680.1 | -